One subsystem of Path2Models BMID000000142585, a genome-scale metabolic model of Mycobacterium tuberculosis CTRI-2: 30 reactions and 90 genes.
The model assigns no subsystems; reactions are grouped by the KEGG pathway of their KEGG reaction, so a group may be only a fragment of its pathway. Arrows are two-way because the pipeline did not curate directions.

reaction | equation | compartment | EC | gene rule | PMID
Succinate:CoA ligase (ADP-forming) | ADP + phosphate + succinyl-CoA(5-) <=> CoA + succinate(2-) + ATP | intracellular | 6.2.1.4, 6.2.1.5 | MTCTRI2_0974 or MTCTRI2_0975 | -
Succinate:(acceptor) oxidoreductase | H(+) + succinate(2-) + FAD <=> H(+) + FADH2 + fumarate(2-) | intracellular | 1.3.5.1, 1.3.99.1 | MTCTRI2_0252 or MTCTRI2_0253 or MTCTRI2_1594 or MTCTRI2_1595 or MTCTRI2_1596 or MTCTRI2_1597 or MTCTRI2_3384 or MTCTRI2_3385 or MTCTRI2_3386 or MTCTRI2_3387 | -
(S)-malate hydro-lyase (fumarate-forming) | H2O + fumarate(2-) <=> (S)-malate | intracellular | 4.2.1.2 | MTCTRI2_1128 | -
(S)-malate:NAD+ oxidoreductase | H(+) + NADH(2-) + oxaloacetate <=> NAD(+) + (S)-malate | intracellular | 1.1.1.299, 1.1.1.37, 1.1.1.38 | MTCTRI2_1271 | -
succinyl-CoA:malate CoA-transferase | succinyl-CoA(5-) + (S)-malate <=> (S)-malyl-CoA + succinate(2-) | intracellular | 2.8.3.- | MTCTRI2_0974 or MTCTRI2_0975 | -
(S)-3-Hydroxybutanoyl-CoA:NAD+ oxidoreductase | H(+) + NADH(2-) + acetoacetyl-CoA(4-) <=> (S)-3-hydroxybutanoyl-CoA(4-) + NAD(+) | intracellular | 1.1.1.157, 1.1.1.211, 1.1.1.35 | MTCTRI2_0883 or MTCTRI2_0472 or MTCTRI2_1745 | -
(S)-3-Hydroxybutanoyl-CoA hydro-lyase | H2O + crotonoyl-CoA(4-) <=> (S)-3-hydroxybutanoyl-CoA(4-) | intracellular | 4.2.1.-, 4.2.1.116, 4.2.1.17, 4.2.1.55 | MTCTRI2_0226 or MTCTRI2_0459 or MTCTRI2_0643 or MTCTRI2_0689 or MTCTRI2_0691 or MTCTRI2_0883 or MTCTRI2_0928 or MTCTRI2_0994 or MTCTRI2_1098 or MTCTRI2_1099 or MTCTRI2_1173 or MTCTRI2_1174 or MTCTRI2_1509 or MTCTRI2_1968 or MTCTRI2_2532 or MTCTRI2_2731 or MTCTRI2_2888 or MTCTRI2_3102 or MTCTRI2_3446 or MTCTRI2_3447 or MTCTRI2_3580 or MTCTRI2_3614 or MTCTRI2_3852 | -
isocitrate hydro-lyase (cis-aconitate-forming) | H2O + cis-aconitate(3-) <=> isocitrate(3-) | intracellular | 4.2.1.3 | MTCTRI2_1513 | -
Isocitrate:NADP+ oxidoreductase (decarboxylating) | CO(2) + 2-oxoglutarate + NADPH <=> NADP(+) + isocitrate(3-) | intracellular | 1.1.1.42 | MTCTRI2_0068 or MTCTRI2_3412 | -
3-oxopropanoate:NADP+ oxidoreductase (CoA-malonylating) | H(+) + malonyl-CoA(5-) + NADPH <=> CoA + 3-oxopropanoate + NADP(+) | intracellular | 1.2.1.-, 1.2.1.18, 1.2.1.75 | MTCTRI2_0770 | -
5,10-methylenetetrahydrofolate:NADP+ oxidoreductase | (6R)-5,10-methylenetetrahydrofolate + NADP(+) <=> (6R)-5,10-methenyltetrahydrofolate + NADPH | intracellular | 1.5.1.5 | MTCTRI2_3429 | -
5,10-Methenyltetrahydrofolate 5-hydrolase (decyclizing) | H2O + (6R)-5,10-methenyltetrahydrofolate <=> H(+) + 10-formyltetrahydrofolate(2-) | intracellular | 3.5.4.9, 6.3.4.3 | MTCTRI2_3429 | -
Formate:tetrahydrofolate ligase (ADP-forming) | ATP + formate + (6S)-5,6,7,8-tetrahydrofolate <=> 10-formyltetrahydrofolate(2-) + ADP + phosphate | intracellular | 3.5.4.9, 6.3.4.3 | MTCTRI2_0392 or MTCTRI2_0979 or MTCTRI2_0980 | -
citrate hydro-lyase (cis-aconitate-forming) | H2O + cis-aconitate(3-) <=> citrate | intracellular | 4.2.1.3, 4.2.1.4 | MTCTRI2_1513 | -
acetyl-CoA:oxaloacetate C-acetyltransferase [(pro-S)-carboxymethyl-forming, ADP-phosphorylating] | CoA + citrate + ATP <=> acetyl-CoA(4-) + oxaloacetate + ADP + phosphate | intracellular | 2.3.3.8, 4.1.3.6 | MTCTRI2_0912 or MTCTRI2_0919 or MTCTRI2_1162 or MTCTRI2_2544 or MTCTRI2_3139 | -
Acetate:CoA ligase (AMP-forming) | diphosphate(3-) + AMP + acetyl-CoA(4-) <=> CoA + acetate + ATP | intracellular | 6.2.1.1 | MTCTRI2_3735 | -
ATP:acetate phosphotransferase | acetyl phosphate(2-) + ADP <=> acetate + ATP | intracellular | 2.7.2.1, 2.7.2.15 | MTCTRI2_0412 | -
Acetyl-CoA:acetyl-CoA C-acetyltransferase | CoA + acetoacetyl-CoA(4-) <=> 2 acetyl-CoA(4-) | intracellular | 2.3.1.16, 2.3.1.9 | MTCTRI2_0248 or MTCTRI2_0882 or MTCTRI2_0937 or MTCTRI2_1102 or MTCTRI2_1167 or MTCTRI2_1360 or MTCTRI2_1899 or MTCTRI2_3587 or MTCTRI2_3610 or MTCTRI2_3620 | -
acetyl-CoA:phosphate acetyltransferase | CoA + acetyl phosphate(2-) <=> acetyl-CoA(4-) + phosphate | intracellular | 2.3.1.8 | MTCTRI2_0411 | -
Acetyl-CoA:carbon-dioxide ligase (ADP-forming) | H(+) + malonyl-CoA(5-) + ADP + phosphate <=> acetyl-CoA(4-) + ATP + bicarbonate | intracellular | 6.4.1.2 | MTCTRI2_0927 or MTCTRI2_2547 or MTCTRI2_3352 | -
Pyruvate:carbon-dioxide ligase (ADP-forming) | pyruvate + ATP + bicarbonate <=> H(+) + oxaloacetate + ADP + phosphate | intracellular | 6.4.1.1 | MTCTRI2_3025 | -
phosphate:oxaloacetate carboxy-lyase (adding phosphate;phosphoenolpyruvate-forming) | H(+) + oxaloacetate + phosphate <=> CO(2) + H2O + phosphoenolpyruvate | intracellular | 4.1.1.31 | MTCTRI2_0215 | -
2-oxoglutarate:ferredoxin oxidoreductase (decarboxylating) | 2 H(+) + CO(2) + 2 reduced ferredoxin + succinyl-CoA(5-) <=> CoA + 2 oxidized ferredoxin + 2-oxoglutarate | intracellular | 1.2.7.3 | MTCTRI2_2499 or MTCTRI2_2500 or MTCTRI2_0466 or MTCTRI2_0813 or MTCTRI2_2250 or MTCTRI2_3370 | -
carbon-monoxide,water:ferredoxin oxidoreductase | CO(2) + reduced ferredoxin <=> oxidized ferredoxin + H2O + carbon monoxide(1+) | intracellular | 1.2.7.4 | MTCTRI2_0380 or MTCTRI2_0381 or MTCTRI2_0382 | -
pyruvate:ferredoxin 2-oxidoreductase (CoA-acetylating) | H(+) + CO(2) + reduced ferredoxin + acetyl-CoA(4-) <=> CoA + oxidized ferredoxin + pyruvate | intracellular | 1.2.7.-, 1.2.7.1 | MTCTRI2_0466 or MTCTRI2_0813 or MTCTRI2_0866 or MTCTRI2_2277 or MTCTRI2_2541 or MTCTRI2_2542 or MTCTRI2_2543 or MTCTRI2_3370 | -
ATP:pyruvate,phosphate phosphotransferase | pyruvate + ATP + phosphate <=> H(+) + diphosphate(3-) + AMP + phosphoenolpyruvate | intracellular | 2.7.9.1 | MTCTRI2_1158 | -
ATP:pyruvate,water phosphotransferase | H2O + pyruvate + ATP <=> 2 H(+) + AMP + phosphoenolpyruvate + phosphate | intracellular | 2.7.9.2 | MTCTRI2_1644 | -
Propanoyl-CoA:carbon-dioxide ligase (ADP-forming) | H(+) + (S)-methylmalonyl-CoA(5-) + ADP + phosphate <=> ATP + bicarbonate + propionyl-CoA(4-) | intracellular | 6.4.1.3 | MTCTRI2_0996 or MTCTRI2_3347 | -
(R)-Methylmalonyl-CoA CoA-carbonylmutase | succinyl-CoA(5-) <=> (R)-methylmalonyl-CoA(5-) | intracellular | 5.4.99.2 | MTCTRI2_1531 or MTCTRI2_1532 | -
3-Hydroxypropionyl-CoA hydro-lyase | H2O + acryloyl-CoA(4-) <=> 3-hydroxypropanoyl-CoA(4-) | intracellular | 4.2.1.116, 4.2.1.17 | MTCTRI2_0226 or MTCTRI2_0459 or MTCTRI2_0643 or MTCTRI2_0689 or MTCTRI2_0691 or MTCTRI2_0883 or MTCTRI2_0928 or MTCTRI2_0994 or MTCTRI2_1098 or MTCTRI2_1099 or MTCTRI2_1173 or MTCTRI2_1174 or MTCTRI2_1509 or MTCTRI2_1968 or MTCTRI2_2532 or MTCTRI2_2731 or MTCTRI2_2888 or MTCTRI2_3102 or MTCTRI2_3446 or MTCTRI2_3447 or MTCTRI2_3580 or MTCTRI2_3614 or MTCTRI2_3852 | -

Subsystem: Carbon fixation pathways in prokaryotes